Cardiolipin Biosynthesis CL(10:0/i-22:0/25:0/25:0) (PW184092)

Organism: Homo sapiens
Category: Metabolic

Summary
Cardiolipin (CL) is an important component of the inner mitochondrial membrane where it constitutes about 20% of the total lipid composition. It is essential for the optimal function of numerous enzymes that are involved in mitochondrial energy metabolism (Wikipedia). Cardiolipin biosynthesis occurs mainly in the mitochondria, but there also exists an alternative synthesis route for CDP-diacylglycerol that takes place in the endoplasmic reticulum. This second route may supplement this pathway. All membrane-localized enzymes are coloured dark green in the image. First, dihydroxyacetone phosphate (or glycerone phosphate) from glycolysis is used by the cytosolic enzyme glycerol-3-phosphate dehydrogenase [NAD(+)] to synthesize sn-glycerol 3-phosphate. Second, the mitochondrial outer membrane enzyme glycerol-3-phosphate acyltransferase esterifies an acyl-group to the sn-1 position of sn-glycerol 3-phosphate to form 1-acyl-sn-glycerol 3-phosphate (lysophosphatidic acid or LPA). Third, the enzyme 1-acyl-sn-glycerol-3-phosphate acyltransferase converts LPA into phosphatidic acid (PA or 1,2-diacyl-sn-glycerol 3-phosphate) by esterifying an acyl-group to the sn-2 position of the glycerol backbone. PA is then transferred to the inner mitochondrial membrane to continue cardiolipin synthesis. Fourth, magnesium-dependent phosphatidate cytidylyltransferase catalyzes the conversion of PA into CDP-diacylglycerol. Fifth, CDP-diacylglycerol--glycerol-3-phosphate 3-phosphatidyltransferase synthesizes phosphatidylglycerophosphate (PGP). Sixth, phosphatidylglycerophosphatase and protein-tyrosine phosphatase dephosphorylates PGP to form phosphatidylglycerol (PG). Last, cardiolipin synthase catalyzes the synthesis of cardiolipin by transferring a phosphatidyl group from a second CDP-diacylglycerol to PG. It requires a divalent metal cation cofactor.

Proteins
Glycerol-3-phosphate dehydrogenase [NAD(+)], cytoplasmic (GPD1, P21695); 1-Acyl-sn-glycerol-3-phosphate acyltransferase epsilon (AGPAT5, Q9NUQ2); Phosphatidate cytidylyltransferase 2 (CDS2, O95674); CDP-diacylglycerol--glycerol-3-phosphate 3-phosphatidyltransferase, mitochondrial (PGS1, Q32NB8); Phosphatidylglycerophosphatase and protein-tyrosine phosphatase 1 (PTPMT1, Q8WUK0); Cardiolipin synthase (CRLS1, Q9UJA2); Glycerol-3-phosphate acyltransferase

Genes in the diagram
GPAM

Metabolites
CDP-DG(25:0/25:0); Coenzyme A; Cytidine monophosphate; Cytidine triphosphate; Decanoyl-CoA; Dihydroxyacetone phosphate; Glycerol 3-phosphate; Hydrogen Ion; Isodocosanoyl-CoA; LysoPA(10:0/0:0); NAD; NADH; PA(10:0/i-22:0); PG(16:0/16:0); Phosphate; Pyrophosphate; Water

Reactions among these elements
1. Dihydroxyacetone phosphate + NADH => Glycerol 3-phosphate + NAD; catalyst: Glycerol-3-phosphate dehydrogenase [NAD(+)], cytoplasmic (GPD1)
2. Decanoyl-CoA + Glycerol 3-phosphate => Coenzyme A + LysoPA(10:0/0:0); catalyst: Glycerol-3-phosphate acyltransferase (GPAM), glycerol-3-phosphate acyltransferase
3. LysoPA(10:0/0:0) + Isodocosanoyl-CoA => Coenzyme A + PA(10:0/i-22:0); catalyst: 1-Acyl-sn-glycerol-3-phosphate acyltransferase epsilon

References
PMID 16678169, PMID 21173190, PMID 22409430, PMID 18238778, PMID 16460752